# Biosynthesis of siderophore group nonribosomal peptides - Vibrio parahaemolyticus O1:K33 CDC_K4557
KEGG pathway vpk01053
Organism: Vibrio parahaemolyticus O1:K33 CDC_K4557 (Prokaryotes > Bacteria > other Gammaproteobacteria > Vibrio)
Genes are placed on KEGG's reference pathway by orthology. The organism may not use every step.
Only part of this genome's gene assignments is listed here.
Class: Metabolism > Metabolism of terpenoids and polyketides

Reactions:
- Chorismate <=> Isochorismate (R01717, EC 5.4.4.2). Catalysed by menaquinone-specific isochorismate synthase: M636_17035.
